Pantothenate and CoA biosynthesis in Bacteroidales bacterium Phil12
Subsystem of 1958820.0 (lanl/friendlyNets), a genome-scale metabolic model of Bacteroidales bacterium Phil12. It holds 8 reactions and 6 genes.
The model file names no subsystems; reactions are grouped by the subsystem or pathway that their identifiers have in BiGG, VMH, KEGG or MetaCyc, so a group may be only a fragment of its pathway.

1. ATP:pantothenate 4'-phosphotransferase, EC 2.7.1.33
   PAN + ATP => 4-phosphopantothenate + ADP + H+  (cytosol)
   Genes: MDA3821836.1

2. ATP:pantothenate 4'-phosphotransferase, EC 2.7.1.33
   N-Pantothenoylcysteine + ATP => (R)-4'-Phosphopantothenoyl-L-cysteine + ADP + H+  (cytosol)
   Genes: MDA3821836.1

3. ATP:pantothenate 4'-phosphotransferase, EC 2.7.1.33, 2.7.1.34
   Pantetheine + ATP => ADP + H+ + Phosphopantetheine  (cytosol)
   Genes: MDA3821836.1

4. 2,3-Dihydroxy-3-methylbutanoate:NADP+ oxidoreductase (isomerizing), EC 1.1.1.86
   ALCTT + NADPH + H+ <=> NADP + 2,3-Dihydroxy-isovalerate  (cytosol)
   Genes: MDA3824013.1

5. 2,3-Dihydroxy-3-methylbutanoate hydro-lyase, EC 4.2.1.9
   2,3-Dihydroxy-isovalerate => 3-Methyl-2-oxobutanoate + H2O  (cytosol)
   Genes: MDA3821355.1 or MDA3821848.1

6. 5,10-Methylenetetrahydrofolate:3-methyl-2-oxobutanoate hydroxymethyltransferase, EC 2.1.2.11
   H2O + 3-Methyl-2-oxobutanoate + 5-10-Methylenetetrahydrofolate <=> 2-Dehydropantoate + Tetrahydrofolate  (cytosol)
   Genes: MDA3822024.1

7. [Acyl-carrier-protein] 4'-pantetheine-phosphohydrolase, EC 3.1.4.14
   H2O + ACP => Phosphopantetheine + apo-ACP + 2 H+  (cytosol)
   Genes: MDA3821927.1

8. CoA:apo-[acyl-carrier-protein] pantetheinephosphotransferase, EC 2.7.8.-, 2.7.8.7
   CoA + apo-ACP => Adenosine 3-5-bisphosphate + ACP  (cytosol)